A KEGG organism pathway
Organism: Pelagibacterium nitratireducens (Prokaryotes > Bacteria > Alphaproteobacteria > Pelagibacterium)
Projected from a reference pathway through KEGG orthologs, so not all of it need apply to this organism.
Only part of this genome's gene assignments is listed here.

## Reactions
* 2-Oxo-2,3-dihydrofuran-5-acetate => 3-Oxoadipate. 2-Oxo-2,3-dihydrofuran-5-acetate + H2O <=> 3-Oxoadipate (R02991, EC 3.1.1.24). Catalysed by 3-oxoadipate enol-lactonase: pcaD (V6617_08235), pcaD (V6617_13455).
* 3,4-Dihydroxybenzoate => 3-Carboxy-cis,cis-muconate. 3,4-Dihydroxybenzoate + Oxygen <=> 3-Carboxy-cis,cis-muconate (R01631, EC 1.13.11.3). Catalysed by protocatechuate 3,4-dioxygenase, alpha subunit: pcaG (V6617_08250); protocatechuate 3,4-dioxygenase, beta subunit: pcaH (V6617_08245).
* 2-Carboxy-2,5-dihydro-5-oxofuran-2-acetate => 2-Oxo-2,3-dihydrofuran-5-acetate. 2-Carboxy-2,5-dihydro-5-oxofuran-2-acetate <=> 2-Oxo-2,3-dihydrofuran-5-acetate + CO2 (R03470, EC 4.1.1.44). Catalysed by 4-carboxymuconolactone decarboxylase: pcaC (V6617_08240).
* 4-Hydroxybenzoate => 3,4-Dihydroxybenzoate. 4-Hydroxybenzoate + Oxygen + NADPH + H+ <=> 3,4-Dihydroxybenzoate + NADP+ + H2O (R01298, EC 1.14.13.2). Catalysed by p-hydroxybenzoate 3-monooxygenase: pobA (V6617_08220).
* 1-Hydroxymethylnaphthalene => 1-Naphthaldehyde. 1-Hydroxymethylnaphthalene + NAD+ <=> 1-Naphthaldehyde + NADH + H+ (R06917, EC 1.1.1.1). Catalysed by S-(hydroxymethyl)glutathione dehydrogenase / alcohol dehydrogenase: V6617_08015.
* (2-Naphthyl)methanol => 2-Naphthaldehyde. (2-Naphthyl)methanol + NAD+ <=> 2-Naphthaldehyde + NADH + H+ (R06927, EC 1.1.1.1). Catalysed by S-(hydroxymethyl)glutathione dehydrogenase / alcohol dehydrogenase: V6617_08015.

Name of this pathway: Degradation of aromatic compounds - Pelagibacterium nitratireducens
KEGG pathway pnf01220
Class: Pathway map

Microorganisms are known to be capable of degrading diverse chemical substances including man-made chemicals in the environment that are mostly aromatic compounds. This diagram illustrates combination patterns of reaction modules for biodegradation of aromatic compounds, consisting of three main types of ring dihydroxylation modules, followed by meta- or ortho-cleavage modules, together with an optional preprocessing module for converting methyl group to carboxyl group on the aromatic ring.
